One subsystem of 1262910.0 (lanl/friendlyNets), a genome-scale metabolic model of Oscillibacter sp. CAG:155: 13 reactions and 11 genes.
The model file names no subsystems; reactions are grouped by the subsystem or pathway that their identifiers have in BiGG, VMH, KEGG or MetaCyc, so a group may be only a fragment of its pathway.

1. Nicotinamide ribonucleotide phosphohydrolase, EC 3.1.3.5
   Nicotinamide ribonucleotide + H2O -> N-Ribosylnicotinamide + Phosphate  (cytosol)
   Genes: CDC68150.1

2. N-Ribosylnicotinamide:orthophosphate ribosyltransferase, EC 2.4.2.1
   Phosphate + N-Ribosylnicotinamide <-> H+ + Nicotinamide + Ribose 1-phosphate  (cytosol)
   Genes: CDC73768.1 or CDC68440.1 or CDC70260.1

3. Nicotinamide amidohydrolase, EC 3.5.1.19, 3.5.1.4
   Nicotinamide + H2O -> Niacin + NH3  (cytosol)
   Genes: CDC68198.1

4. nicotinic acid mononucleotide pyrophosphorylase, EC 2.4.2.11, 6.3.4.21
   H2O + ATP + PRPP + Niacin -> ADP + Phosphate + PPi + H+ + Nicotinate ribonucleotide  (cytosol)
   Genes: CDC71606.1

5. Nicotinate D-ribonucleotide phosphohydrolase, EC 3.1.3.5
   Nicotinate ribonucleotide + H2O -> Nicotinate D-ribonucleoside + Phosphate  (cytosol)
   Genes: CDC68150.1 or CDC72167.1

6. Nicotinate D-ribonucleoside:orthophosphate ribosyltransferase, EC 2.4.2.1
   Phosphate + Nicotinate D-ribonucleoside <-> H+ + Niacin + Ribose 1-phosphate  (cytosol)
   Genes: CDC73768.1 or CDC68440.1 or CDC70260.1

7. Nicotinate D-ribonucleotide:diphosphate phosphoribosyltransferase, EC 2.4.2.11
   PPi + Nicotinate ribonucleotide <-> PRPP + Niacin  (cytosol)
   Genes: CDC71606.1

8. nicotinate D-ribonucleoside ribohydrolase
   H2O + Nicotinate D-ribonucleoside -> H+ + D-Ribose + Niacin  (cytosol)

9. Nicotinamide-D-ribonucleotide amidohydrolase, EC 3.5.1.42
   H2O + Nicotinamide ribonucleotide <-> NH3 + Nicotinate ribonucleotide  (cytosol)
   Genes: CDC68732.1

10. ATP:nicotinamide-nucleotide adenylyltransferase, EC 2.7.7.1, 2.7.7.18
   ATP + Nicotinate ribonucleotide <-> Deamido-NAD + PPi  (cytosol)
   Genes: CDC71633.1

11. deamido-NAD+:ammonia ligase (AMP-forming), EC 6.3.1.5, 6.3.5.1
   ATP + NH3 + Deamido-NAD -> NAD + PPi + AMP + 2 H+  (cytosol)
   Genes: CDC67898.1

12. ATP:nicotinamide-nucleotide adenylyltransferase, EC 2.7.7.1, 2.7.7.18
   ATP + Nicotinamide ribonucleotide -> NAD + PPi  (cytosol)
   Genes: CDC71633.1

13. ATP:NAD+ 2'-phosphotransferase, EC 2.7.1.23
   ATP + NAD -> NADP + ADP + H+  (cytosol)
   Genes: CDC70866.1

Subsystem: Nicotinate and nicotinamide metabolism